AGORA2 Streptococcus agalactiae NEM316: Miscellaneous
Organism: Streptococcus agalactiae NEM316
9 reactions and 12 genes.

1. D-Glyceraldehyde 3-phosphate phosphatase
   L-arginine + Glyceraldehyde 3-phosphate <=> H+ + L-N2-(2-Carboxyethyl)arginine + phosphate  (cytosol)
   Genes: WP_001226236.1 or GBS_RS04815 or WP_000357880.1 or GBS_RS04700

2. Carboxylic Acid Dissociation, EC 4.2.1.1
   CO2 + H2O <=> H+ + Bicarbonate  (cytosol)
   Genes: GBS_RS00800 or (WP_000214746.1 or QOR44_RS02155)

3. S-Adenosyl-L-Methionine:tRNA Guanine N7-Methyltransferase;, EC 2.1.1.33
   tRNA-Containing-N7-Methylguanine + S-Adenosyl-L-homocysteine + H+ <=> tRNA-Guanine + S-Adenosyl-L-methionine  (cytosol)
   Genes: WP_000670030.1

4. alcohol:NAD+ oxidoreductase
   2-Hydroxymethylnaphthalene + NAD+ <=> 2-Naphthaldehyde + H+ + NADH  (cytosol)
   Genes: WP_001200716.1 or GBS_RS00440 or GBS_RS00435

5. alcohol:NAD+ oxidoreductase
   1-Hydroxymethylnaphthalene + NAD+ <=> 1-Naphthaldehyde + H+ + NADH  (cytosol)
   Genes: WP_001200716.1 or GBS_RS00435 or GBS_RS00440

6. primary_alcohol:NAD+ oxidoreductase
   Primary alcohol + NAD+ <=> Aldehyde + H+ + NADH  (cytosol)
   Genes: WP_001200716.1 or GBS_RS00440 or GBS_RS00435

7. Secondary_alcohol:NAD+ oxidoreductase
   Secondary alcohol + NAD+ <=> H+ + Ketone + NADH  (cytosol)
   Genes: WP_001200716.1 or GBS_RS00435 or GBS_RS00440

8. CTP:D-Tagatose 6-Phosphate 1-Phosphotransferase
   D-tagatofuranose 6-phosphate(2-) + CTP <=> D-tagatofuranose 1,6-bisphosphate(4-) + CDP + H+  (cytosol)
   Genes: GBS_RS09730

9. ITP:D-Tagatose 6-Phosphate 1-Phosphotransferase
   D-tagatofuranose 6-phosphate(2-) + ITP(3-) <=> D-tagatofuranose 1,6-bisphosphate(4-) + H+ + IDP(3-)  (cytosol)
   Genes: GBS_RS09730